One subsystem of KBase model GCF_000253275.1, a genome-scale metabolic model of Flavobacterium branchiophilum FL-15: 3 reactions and 6 genes.
The model file names no subsystems; reactions are grouped by the subsystem or pathway that their identifiers have in BiGG, VMH, KEGG or MetaCyc, so a group may be only a fragment of its pathway.

- H2O2 + 2 GSH => 2 H2O + Oxidized glutathione in the cytosol. Glutathione:hydrogen-peroxide oxidoreductase (EC 1.11.1.9), encoded by FBFL15_RS07545.
- H2O + GSH <=> L-Glutamate + Cys-Gly in the cytosol. glutathione gamma-glutamylaminopeptidase (EC 2.3.2.2, 3.4.19.13), encoded by FBFL15_RS06300 and FBFL15_RS08680.
- H2O + Cys-Gly <=> Glycine + L-Cysteine in the cytosol. L-cysteinylglycine dipeptidase (EC 3.4.11.1, 3.4.11.2, 3.4.11.23), encoded by FBFL15_RS13020 or FBFL15_RS08755 or FBFL15_RS12555.

Genes: FBFL15_RS13020, FBFL15_RS08755, FBFL15_RS12555, FBFL15_RS07545, FBFL15_RS06300, FBFL15_RS08680

Subsystem: Glutathione metabolism